AGORA2 Cutibacterium acnes HL074PA1: Glycerophospholipid metabolism (part 2 of 2)
Organism: Cutibacterium acnes HL074PA1
154 reactions and 67 genes.

87. CDP-diacylglycerol synthetase (n-C16:1) (DASYN161), EC 2.7.7.41
   CTP + proton + 1,2-dihexadec-9-enoyl-sn-glycerol 3-phosphate -> CDP-1,2-dihexadec-9-enoylglycerol + Diphosphate  (cytosol)
   Genes: WP_002516978.1 or HMPREF9574_RS10960
   MetaNetX MNXR68652

88. 1-octadec-7-enoyl-sn-glycerol 3-phosphate O-acyltransferase (n-C18:1) (AGPAT181), EC 2.3.1.51
   1-octadec-11-enoyl-sn-glycerol 3-phosphate + cis-octadec-11-enoyl-[acyl-carrier protein] (n-C18:1) -> acyl carrier protein + 1,2-dioctadec-11-enoyl-sn-glycerol 3-phosphate  (cytosol)
   Genes: WP_002520380.1 or WP_002516511.1 or HMPREF9574_RS06665 or WP_002516470.1 or HMPREF9574_RS03760 or HMPREF9574_RS02320 or WP_002515343.1
   MetaNetX MNXR81588

89. CDP-diacylglycerol synthetase (n-C18:1) (DASYN181), EC 2.7.7.41
   CTP + proton + 1,2-dioctadec-11-enoyl-sn-glycerol 3-phosphate -> CDP-1,2-dioctadec-11-enoylglycerol + Diphosphate  (cytosol)
   Genes: WP_002516978.1 or HMPREF9574_RS10960
   MetaNetX MNXR68654

90. N-Acyl-L-amino-acid amidohydrolase (ALAAH)
   N-Acyl-L-amino acid + Water <-> R total + proton + L-2-Amino acid  (cytosol)
   Genes: WP_002520340.1

91. 1,2-Diacyl-3-beta-D-galactosyl-sn-glycerol acylhydrolase (DABGGAH)
   D-Galactosyldiacylglycerol + 2 Water <-> Galactosylglycerol + 2 R total + 2 proton  (cytosol)
   Genes: WP_002517648.1 or WP_002519630.1 or WP_002542450.1

92. 6-carboxyhexanoate-CoA ligase (CHCOAL), EC 6.2.1.14
   ATP + Coenzyme A + Pimelate -> AMP + Pimeloyl-CoA + Diphosphate  (cytosol)
   MetaNetX MNXR1141

93. diacylglycerol kinase (n-C12:0) (DAGK120), EC 2.7.1.107
   1,2-Diacyl-sn-glycerol (didodecanoyl, n-C12:0) + ATP -> ADP + proton + 1,2-didodecanoyl-sn-glycerol 3-phosphate  (cytosol)
   Genes: WP_002515033.1 or WP_002516137.1
   MetaNetX MNXR94179

94. diacylglycerol kinase (n-C14:0) (DAGK140), EC 2.7.1.107
   1,2-Diacyl-sn-glycerol (ditetradecanoyl, n-C14:0) + ATP -> ADP + proton + 1,2-ditetradecanoyl-sn-glycerol 3-phosphate  (cytosol)
   Genes: WP_002516137.1 or WP_002515033.1
   MetaNetX MNXR94180

95. diacylglycerol kinase (n-C14:1) (DAGK141), EC 2.7.1.107
   1,2-Diacyl-sn-glycerol (ditetradec-7-enoyl, n-C14:1) + ATP -> ADP + proton + 1,2-ditetradec-7-enoyl-sn-glycerol 3-phosphate  (cytosol)
   Genes: WP_002515033.1 or WP_002516137.1
   MetaNetX MNXR94181

96. diacylglycerol kinase (n-C16:0) (DAGK160), EC 2.7.1.107
   1,2-Diacyl-sn-glycerol (dihexadecanoyl, n-C16:0) + ATP -> ADP + proton + 1,2-dihexadecanoyl-sn-glycerol 3-phosphate  (cytosol)
   Genes: WP_002515033.1 or WP_002516137.1
   MetaNetX MNXR82117

97. diacylglycerol kinase (n-C16:1) (DAGK161), EC 2.7.1.107
   1,2-Diacyl-sn-glycerol (dihexadec-9-enoyl, n-C16:1) + ATP -> ADP + proton + 1,2-dihexadec-9-enoyl-sn-glycerol 3-phosphate  (cytosol)
   Genes: WP_002516137.1 or WP_002515033.1
   MetaNetX MNXR94182

98. diacylglycerol kinase (n-C18:1) (DAGK181), EC 2.7.1.107
   1,2-Diacyl-sn-glycerol (dioctadec-11-enoyl, n-C18:1) + ATP -> ADP + proton + 1,2-dioctadec-11-enoyl-sn-glycerol 3-phosphate  (cytosol)
   Genes: WP_002515033.1 or WP_002516137.1
   MetaNetX MNXR94184

99. Ethanolamine-Phosphate Cytidylyltransferase (EPCTX), EC 2.7.7.14
   (2-Aminoethyl)phosphonate + CTP + proton -> CMP-2-aminoethylphosphonate + Diphosphate  (cytosol)
   Genes: HMPREF9574_RS06150

100. Glycerophosphodiester Phosphodiesterase (Glycerophosphocholine) (GPDDA1), EC 3.1.4.2, 3.1.4.46
   sn-Glycero-3-phosphocholine + Water -> Choline + Glycerol 3-phosphate + proton  (cytosol)
   Genes: WP_002516074.1 or HMPREF9574_RS04305 or WP_002520352.1 or HMPREF9574_RS09125 or WP_002517875.1
   Rhea 16064; KEGG R01030; MetaNetX MNXR100410

101. Choline dehydrogenase (NADP) (CHOLDH)
   Choline + Nicotinamide adenine dinucleotide phosphate <-> betaine aldehyde + proton + Nicotinamide adenine dinucleotide phosphate - reduced  (cytosol)
   Genes: HMPREF9574_RS00490 or HMPREF9574_RS05050 or WP_002520084.1 or WP_002520445.1 or HMPREF9574_RS03280 or HMPREF9574_RS06760

102. Phosphatidylcholine:Sterol O-Acyltransferase (HMR_0634), EC 2.3.1.43
   cholesterol + Phosphatidylcholine -> lysophosphatidylcholine + cholesterol ester  (cytosol)
   Genes: WP_002520594.1 or HMPREF9574_RS09005
   Rhea 21207; KEGG R02114

103. Lysolecithin 2,3-acylmutase (LPCHOL23AM)
   2-Acyl-Sn-Glycero-3-Phosphocholine <-> lysophosphatidylcholine  (cytosol)
   Genes: HMPREF9574_RS09290 or WP_002542272.1

104. anteisopentadecanoyl-Diacylglycerol kinase (IAPDGK), EC 2.7.1.107
   1,2-Dianteisopentadecanoyl-sn-glycerol + ATP -> ADP + proton + 1,2-dianteisopentadecanoyl-sn-glycerol 3-phosphate (12-methyl-tetradecanoyl, anteiso-C15)  (cytosol)
   Genes: WP_002515033.1 or WP_002516137.1
   MetaNetX MNXR28714

105. isohexadecanoyl-Diacylglycerol kinase (IHXDGK), EC 2.7.1.107
   1,2-Diisohexadecanoyl-sn-glycerol + ATP -> ADP + proton + 1,2-diisohexadecanoyl-sn-glycerol 3-phosphate (14-methyl-pentadecanoyl, iso-C16)  (cytosol)
   Genes: WP_002515033.1 or WP_002516137.1
   MetaNetX MNXR28715

106. isopentadecanoyl-Diacylglycerol kinase (IPDGK), EC 2.7.1.107
   1,2-Diisopentadecanoyl-sn-glycerol + ATP -> ADP + proton + 1,2-diisopentadecanoyl-sn-glycerol 3-phosphate (13-methyl-tetradecanoyl, iso-C15)  (cytosol)
   Genes: WP_002515033.1 or WP_002516137.1
   MetaNetX MNXR28713

107. isotetradecanoyl-Diacylglycerol kinase (ITDGK), EC 2.7.1.107
   1,2-Diisotetradecanoyl-sn-glycerol + ATP -> ADP + proton + 1,2-diisotetradecanoyl-sn-glycerol 3-phosphate (12-methyl-tridecanoyl, iso-C14)  (cytosol)
   Genes: WP_002515033.1 or WP_002516137.1
   MetaNetX MNXR28712

108. Lysophospholipase L1 (2-acylglycerophosphotidate, n-C12:0) (LPLIPAL1A120), EC 3.1.1.5
   1-acyl-sn-glycerol 3-phosphate(2-) + Water -> laurate + Glycerol 3-phosphate + proton  (cytosol)
   Genes: (HMPREF9574_RS10265 or WP_074022619.1 or WP_002520207.1 or WP_002515422.1 or HMPREF9574_RS01975 or HMPREF9574_RS01970) or (HMPREF9574_RS10480 or HMPREF9574_RS10470 or HMPREF9574_RS10475 or HMPREF9574_RS02820 or HMPREF9574_RS02825)
   MetaNetX MNXR3269

109. Lysophospholipase L1 (2-acylglycerophosphotidate, n-C14:0) (LPLIPAL1A140), EC 3.1.1.5
   1-tetradecanoyl-sn-glycerol 3-phosphate + Water -> Glycerol 3-phosphate + proton + tetradecanoate (n-C14:0)  (cytosol)
   Genes: (WP_074022619.1 or WP_002520207.1 or WP_002515422.1 or HMPREF9574_RS10265 or HMPREF9574_RS01970 or HMPREF9574_RS01975) or (HMPREF9574_RS10475 or HMPREF9574_RS02825 or HMPREF9574_RS02820 or HMPREF9574_RS10480 or HMPREF9574_RS10470)
   MetaNetX MNXR3270

110. Lysophospholipase L1 (2-acylglycerophosphotidate, n-C14:1) (LPLIPAL1A141), EC 3.1.1.5
   1-tetradec-7-enoyl-sn-glycerol 3-phosphate + Water -> Glycerol 3-phosphate + proton + tetradecenoate (n-C14:1)  (cytosol)
   Genes: (WP_002515422.1 or WP_002520207.1 or WP_074022619.1 or HMPREF9574_RS10265 or HMPREF9574_RS01970 or HMPREF9574_RS01975) or (HMPREF9574_RS10480 or HMPREF9574_RS10470 or HMPREF9574_RS10475 or HMPREF9574_RS02825 or HMPREF9574_RS02820)
   MetaNetX MNXR69333

111. Lysophospholipase L1 (2-acylglycerophosphotidate, n-C16:0) (LPLIPAL1A160), EC 3.1.1.5
   1-hexadecanoyl-sn-glycerol 3-phosphate + Water -> Glycerol 3-phosphate + proton + Hexadecanoate (n-C16:0)  (cytosol)
   Genes: (HMPREF9574_RS01970 or HMPREF9574_RS01975 or WP_002515422.1 or WP_074022619.1 or WP_002520207.1 or HMPREF9574_RS10265) or (HMPREF9574_RS10470 or HMPREF9574_RS10480 or HMPREF9574_RS02825 or HMPREF9574_RS02820 or HMPREF9574_RS10475)
   MetaNetX MNXR69334

112. Lysophospholipase L1 (2-acylglycerophosphotidate, n-C16:1) (LPLIPAL1A161), EC 3.1.1.5
   1-hexadec-9-enoyl-sn-glycerol 3-phosphate + Water -> Glycerol 3-phosphate + proton + Hexadecenoate (n-C16:1)  (cytosol)
   Genes: (HMPREF9574_RS01975 or HMPREF9574_RS01970 or HMPREF9574_RS10265 or WP_074022619.1 or WP_002520207.1 or WP_002515422.1) or (HMPREF9574_RS10470 or HMPREF9574_RS10480 or HMPREF9574_RS02825 or HMPREF9574_RS02820 or HMPREF9574_RS10475)
   MetaNetX MNXR80380

113. Lysophospholipase L1 (2-acylglycerophosphotidate, n-C18:1) (LPLIPAL1A181), EC 3.1.1.5
   1-octadec-11-enoyl-sn-glycerol 3-phosphate + Water -> Glycerol 3-phosphate + proton + octadecenoate (n-C18:1)  (cytosol)
   Genes: (HMPREF9574_RS10265 or WP_002515422.1 or WP_002520207.1 or WP_074022619.1 or HMPREF9574_RS01975 or HMPREF9574_RS01970) or (HMPREF9574_RS10480 or HMPREF9574_RS10470 or HMPREF9574_RS10475 or HMPREF9574_RS02820 or HMPREF9574_RS02825)
   MetaNetX MNXR69337

114. Lysophospholipase L1 (2-acylglycerophosphoethanolamine, n-C12:0) (LPLIPAL1E120), EC 3.1.1.5
   1-Acyl-sn-glycero-3-phosphoethanolamine (n-C12:0) + Water -> laurate + sn-Glycero-3-phosphoethanolamine + proton  (cytosol)
   Genes: (HMPREF9574_RS01975 or HMPREF9574_RS01970 or HMPREF9574_RS10265 or WP_002520207.1 or WP_074022619.1 or WP_002515422.1) or (HMPREF9574_RS10470 or HMPREF9574_RS10480 or HMPREF9574_RS02825 or HMPREF9574_RS02820 or HMPREF9574_RS10475)
   MetaNetX MNXR94194

115. Glycerophosphodiester phosphodiesterase (Glycerophosphoethanolamine) (GPDDA2), EC 3.1.4.46
   sn-Glycero-3-phosphoethanolamine + Water -> Ethanolamine + Glycerol 3-phosphate + proton  (cytosol)
   Genes: WP_002517875.1 or WP_002520352.1 or HMPREF9574_RS09125 or WP_002516074.1 or HMPREF9574_RS04305
   MetaNetX MNXR2803

116. Lysophospholipase L1 (2-acylglycerophosphoethanolamine, n-C14:0) (LPLIPAL1E140), EC 3.1.1.5
   1-Acyl-sn-glycero-3-phosphoethanolamine (n-C14:0) + Water -> sn-Glycero-3-phosphoethanolamine + proton + tetradecanoate (n-C14:0)  (cytosol)
   Genes: (HMPREF9574_RS01970 or HMPREF9574_RS01975 or WP_002515422.1 or WP_074022619.1 or WP_002520207.1 or HMPREF9574_RS10265) or (HMPREF9574_RS10470 or HMPREF9574_RS10480 or HMPREF9574_RS02820 or HMPREF9574_RS02825 or HMPREF9574_RS10475)
   MetaNetX MNXR3277

117. Lysophospholipase L1 (2-acylglycerophosphoethanolamine, n-C14:1) (LPLIPAL1E141), EC 3.1.1.5
   1-Acyl-sn-glycero-3-phosphoethanolamine (n-C14:1) + Water -> sn-Glycero-3-phosphoethanolamine + proton + tetradecenoate (n-C14:1)  (cytosol)
   Genes: (HMPREF9574_RS01970 or HMPREF9574_RS01975 or WP_074022619.1 or WP_002520207.1 or WP_002515422.1 or HMPREF9574_RS10265) or (HMPREF9574_RS10470 or HMPREF9574_RS10480 or HMPREF9574_RS02825 or HMPREF9574_RS02820 or HMPREF9574_RS10475)
   MetaNetX MNXR94195

118. Lysophospholipase L1 (2-acylglycerophosphoethanolamine, n-C16:0) (LPLIPAL1E160), EC 3.1.1.5
   1-Acyl-sn-glycero-3-phosphoethanolamine (n-C16:0) + Water -> sn-Glycero-3-phosphoethanolamine + proton + Hexadecanoate (n-C16:0)  (cytosol)
   Genes: (WP_074022619.1 or WP_002520207.1 or WP_002515422.1 or HMPREF9574_RS10265 or HMPREF9574_RS01970 or HMPREF9574_RS01975) or (HMPREF9574_RS02825 or HMPREF9574_RS02820 or HMPREF9574_RS10475 or HMPREF9574_RS10470 or HMPREF9574_RS10480)
   MetaNetX MNXR3279

119. Lysophospholipase L1 (2-acylglycerophosphoethanolamine, n-C16:1) (LPLIPAL1E161), EC 3.1.1.5
   1-Acyl-sn-glycero-3-phosphoethanolamine (n-C16:1) + Water -> sn-Glycero-3-phosphoethanolamine + proton + Hexadecenoate (n-C16:1)  (cytosol)
   Genes: (HMPREF9574_RS10265 or WP_002520207.1 or WP_074022619.1 or WP_002515422.1 or HMPREF9574_RS01975 or HMPREF9574_RS01970) or (HMPREF9574_RS10480 or HMPREF9574_RS10470 or HMPREF9574_RS10475 or HMPREF9574_RS02820 or HMPREF9574_RS02825)
   MetaNetX MNXR94196

120. Lysophospholipase L1 (2-acylglycerophosphoethanolamine, n-C18:0) (LPLIPAL1E180), EC 3.1.1.5
   1-Acyl-sn-glycero-3-phosphoethanolamine (n-C18:0) + Water -> sn-Glycero-3-phosphoethanolamine + proton + octadecanoate (n-C18:0)  (cytosol)
   Genes: (HMPREF9574_RS01970 or HMPREF9574_RS01975 or WP_002515422.1 or WP_074022619.1 or WP_002520207.1 or HMPREF9574_RS10265) or (HMPREF9574_RS10475 or HMPREF9574_RS02820 or HMPREF9574_RS02825 or HMPREF9574_RS10480 or HMPREF9574_RS10470)
   MetaNetX MNXR80382

121. Lysophospholipase L1 (2-acylglycerophosphoethanolamine, n-C18:1) (LPLIPAL1E181), EC 3.1.1.5
   1-Acyl-sn-glycero-3-phosphoethanolamine (n-C18:1) + Water -> sn-Glycero-3-phosphoethanolamine + proton + octadecenoate (n-C18:1)  (cytosol)
   Genes: (WP_074022619.1 or WP_002520207.1 or WP_002515422.1 or HMPREF9574_RS10265 or HMPREF9574_RS01970 or HMPREF9574_RS01975) or (HMPREF9574_RS02825 or HMPREF9574_RS02820 or HMPREF9574_RS10475 or HMPREF9574_RS10470 or HMPREF9574_RS10480)
   MetaNetX MNXR80383

122. Lysophospholipase L1 (2-acylglycerophosphoglycerol, n-C12:0) (LPLIPAL1G120), EC 3.1.1.5
   1-Acyl-sn-glycero-3-phosphoglycerol (n-C12:0) + Water -> laurate + Glycerophosphoglycerol + proton  (cytosol)
   Genes: (HMPREF9574_RS01970 or HMPREF9574_RS01975 or WP_002520207.1 or WP_074022619.1 or WP_002515422.1 or HMPREF9574_RS10265) or (HMPREF9574_RS02820 or HMPREF9574_RS02825 or HMPREF9574_RS10475 or HMPREF9574_RS10470 or HMPREF9574_RS10480)
   MetaNetX MNXR94197

123. Glycerophosphodiester phosphodiesterase (Glycerophosphoglycerol) (GPDDA4), EC 3.1.4.46
   Glycerophosphoglycerol + Water -> Glycerol 3-phosphate + Glycerol + proton  (cytosol)
   Genes: WP_002517875.1 or WP_002520352.1 or HMPREF9574_RS09125 or WP_002516074.1 or HMPREF9574_RS04305
   MetaNetX MNXR69183

124. Lysophospholipase L1 (2-acylglycerophosphoglycerol, n-C14:0) (LPLIPAL1G140), EC 3.1.1.5
   1-Acyl-sn-glycero-3-phosphoglycerol (n-C14:0) + Water -> Glycerophosphoglycerol + proton + tetradecanoate (n-C14:0)  (cytosol)
   Genes: (HMPREF9574_RS01975 or HMPREF9574_RS01970 or HMPREF9574_RS10265 or WP_002515422.1 or WP_002520207.1 or WP_074022619.1) or (HMPREF9574_RS10480 or HMPREF9574_RS10470 or HMPREF9574_RS10475 or HMPREF9574_RS02825 or HMPREF9574_RS02820)
   MetaNetX MNXR94198

125. Lysophospholipase L1 (2-acylglycerophosphoglycerol, n-C14:1) (LPLIPAL1G141), EC 3.1.1.5
   1-Acyl-sn-glycero-3-phosphoglycerol (n-C14:1) + Water -> Glycerophosphoglycerol + proton + tetradecenoate (n-C14:1)  (cytosol)
   Genes: (HMPREF9574_RS10265 or WP_002515422.1 or WP_002520207.1 or WP_074022619.1 or HMPREF9574_RS01975 or HMPREF9574_RS01970) or (HMPREF9574_RS10475 or HMPREF9574_RS02825 or HMPREF9574_RS02820 or HMPREF9574_RS10480 or HMPREF9574_RS10470)
   MetaNetX MNXR94199

126. Lysophospholipase L1 (2-acylglycerophosphoglycerol, n-C16:0) (LPLIPAL1G160), EC 3.1.1.5
   1-Acyl-sn-glycero-3-phosphoglycerol (n-C16:0) + Water -> Glycerophosphoglycerol + proton + Hexadecanoate (n-C16:0)  (cytosol)
   Genes: (HMPREF9574_RS01970 or HMPREF9574_RS01975 or WP_002515422.1 or WP_074022619.1 or WP_002520207.1 or HMPREF9574_RS10265) or (HMPREF9574_RS02825 or HMPREF9574_RS02820 or HMPREF9574_RS10475 or HMPREF9574_RS10470 or HMPREF9574_RS10480)
   MetaNetX MNXR94200

127. Lysophospholipase L1 (2-acylglycerophosphoglycerol, n-C16:1) (LPLIPAL1G161), EC 3.1.1.5
   1-Acyl-sn-glycero-3-phosphoglycerol (n-C16:1) + Water -> Glycerophosphoglycerol + proton + Hexadecenoate (n-C16:1)  (cytosol)
   Genes: (HMPREF9574_RS01975 or HMPREF9574_RS01970 or HMPREF9574_RS10265 or WP_002515422.1 or WP_002520207.1 or WP_074022619.1) or (HMPREF9574_RS10475 or HMPREF9574_RS02825 or HMPREF9574_RS02820 or HMPREF9574_RS10480 or HMPREF9574_RS10470)
   MetaNetX MNXR94201

128. Lysophospholipase L1 (2-acylglycerophosphoglycerol, n-C18:0) (LPLIPAL1G180), EC 3.1.1.5
   1-Acyl-sn-glycero-3-phosphoglycerol (n-C18:0) + Water -> Glycerophosphoglycerol + proton + octadecanoate (n-C18:0)  (cytosol)
   Genes: (HMPREF9574_RS10265 or WP_074022619.1 or WP_002520207.1 or WP_002515422.1 or HMPREF9574_RS01975 or HMPREF9574_RS01970) or (HMPREF9574_RS10475 or HMPREF9574_RS02820 or HMPREF9574_RS02825 or HMPREF9574_RS10480 or HMPREF9574_RS10470)
   MetaNetX MNXR94202

129. Lysophospholipase L1 (2-acylglycerophosphoglycerol, n-C18:1) (LPLIPAL1G181), EC 3.1.1.5
   1-Acyl-sn-glycero-3-phosphoglycerol (n-C18:1) + Water -> Glycerophosphoglycerol + proton + octadecenoate (n-C18:1)  (cytosol)
   Genes: (HMPREF9574_RS01975 or HMPREF9574_RS01970 or HMPREF9574_RS10265 or WP_074022619.1 or WP_002520207.1 or WP_002515422.1) or (HMPREF9574_RS02825 or HMPREF9574_RS02820 or HMPREF9574_RS10475 or HMPREF9574_RS10470 or HMPREF9574_RS10480)
   MetaNetX MNXR69346

130. Lysophospholipase L2 (2-acylglycerophosphotidate, n-C12:0) (LPLIPAL2A120), EC 3.1.1.5
   2-dodecanoyl-sn-glycerol 3-phosphate + Water -> laurate + Glycerol 3-phosphate + 2 proton  (cytosol)
   Genes: (HMPREF9574_RS01970 or HMPREF9574_RS01975 or WP_002520207.1 or WP_074022619.1 or WP_002515422.1 or HMPREF9574_RS10265) or (HMPREF9574_RS02825 or HMPREF9574_RS02820 or HMPREF9574_RS10475 or HMPREF9574_RS10470 or HMPREF9574_RS10480)
   MetaNetX MNXR69347

131. Lysophospholipase L2 (2-acylglycerophosphotidate, n-C14:0) (LPLIPAL2A140), EC 3.1.1.5
   2-tetradecanoyl-sn-glycerol 3-phosphate + Water -> Glycerol 3-phosphate + 2 proton + tetradecanoate (n-C14:0)  (cytosol)
   Genes: (WP_002515422.1 or WP_074022619.1 or WP_002520207.1 or HMPREF9574_RS10265 or HMPREF9574_RS01970 or HMPREF9574_RS01975) or (HMPREF9574_RS10470 or HMPREF9574_RS10480 or HMPREF9574_RS02820 or HMPREF9574_RS02825 or HMPREF9574_RS10475)
   MetaNetX MNXR69348

132. Lysophospholipase L2 (2-acylglycerophosphotidate, n-C14:1) (LPLIPAL2A141), EC 3.1.1.5
   2-tetradec-7-enoyl-sn-glycerol 3-phosphate + Water -> Glycerol 3-phosphate + 2 proton + tetradecenoate (n-C14:1)  (cytosol)
   Genes: (HMPREF9574_RS01970 or HMPREF9574_RS01975 or WP_002515422.1 or WP_002520207.1 or WP_074022619.1 or HMPREF9574_RS10265) or (HMPREF9574_RS10475 or HMPREF9574_RS02820 or HMPREF9574_RS02825 or HMPREF9574_RS10480 or HMPREF9574_RS10470)
   MetaNetX MNXR69349

133. Lysophospholipase L2 (2-acylglycerophosphotidate, n-C16:0) (LPLIPAL2A160), EC 3.1.1.5
   2-hexadecanoyl-sn-glycerol 3-phosphate + Water -> Glycerol 3-phosphate + 2 proton + Hexadecanoate (n-C16:0)  (cytosol)
   Genes: (HMPREF9574_RS01970 or HMPREF9574_RS01975 or WP_002515422.1 or WP_074022619.1 or WP_002520207.1 or HMPREF9574_RS10265) or (HMPREF9574_RS10470 or HMPREF9574_RS10480 or HMPREF9574_RS02820 or HMPREF9574_RS02825 or HMPREF9574_RS10475)
   MetaNetX MNXR83224

134. Lysophospholipase L2 (2-acylglycerophosphotidate, n-C16:1) (LPLIPAL2A161), EC 3.1.1.5
   2-hexadec-9-enoyl-sn-glycerol 3-phosphate + Water -> Glycerol 3-phosphate + 2 proton + Hexadecenoate (n-C16:1)  (cytosol)
   Genes: (HMPREF9574_RS10265 or WP_002515422.1 or WP_002520207.1 or WP_074022619.1 or HMPREF9574_RS01975 or HMPREF9574_RS01970) or (HMPREF9574_RS02825 or HMPREF9574_RS02820 or HMPREF9574_RS10475 or HMPREF9574_RS10470 or HMPREF9574_RS10480)
   MetaNetX MNXR80385

135. Lysophospholipase L2 (2-acylglycerophosphotidate, n-C18:0) (LPLIPAL2A180), EC 3.1.1.5
   2-octadecanoyl-sn-glycerol 3-phosphate + Water -> Glycerol 3-phosphate + 2 proton + octadecanoate (n-C18:0)  (cytosol)
   Genes: (HMPREF9574_RS01975 or HMPREF9574_RS01970 or HMPREF9574_RS10265 or WP_002520207.1 or WP_074022619.1 or WP_002515422.1) or (HMPREF9574_RS10470 or HMPREF9574_RS10480 or HMPREF9574_RS02825 or HMPREF9574_RS02820 or HMPREF9574_RS10475)
   MetaNetX MNXR83225

136. Lysophospholipase L2 (2-acylglycerophosphotidate, n-C18:1) (LPLIPAL2A181), EC 3.1.1.5
   2-octadec-11-enoyl-sn-glycerol 3-phosphate + Water -> Glycerol 3-phosphate + 2 proton + octadecenoate (n-C18:1)  (cytosol)
   Genes: (WP_002515422.1 or WP_074022619.1 or WP_002520207.1 or HMPREF9574_RS10265 or HMPREF9574_RS01970 or HMPREF9574_RS01975) or (HMPREF9574_RS10480 or HMPREF9574_RS10470 or HMPREF9574_RS10475 or HMPREF9574_RS02825 or HMPREF9574_RS02820)
   MetaNetX MNXR69352

137. Lysophospholipase L2 (2-acylglycerophosphoethanolamine, n-C12:0) (LPLIPAL2E120), EC 3.1.1.5
   2-Acyl-sn-glycero-3-phosphoethanolamine (n-C12:0) + Water -> laurate + sn-Glycero-3-phosphoethanolamine + proton  (cytosol)
   Genes: (HMPREF9574_RS01975 or HMPREF9574_RS01970 or HMPREF9574_RS10265 or WP_002520207.1 or WP_074022619.1 or WP_002515422.1) or (HMPREF9574_RS10470 or HMPREF9574_RS10480 or HMPREF9574_RS02820 or HMPREF9574_RS02825 or HMPREF9574_RS10475)
   MetaNetX MNXR94217

138. Lysophospholipase L2 (2-acylglycerophosphoethanolamine, n-C14:0) (LPLIPAL2E140), EC 3.1.1.5
   2-Acyl-sn-glycero-3-phosphoethanolamine (n-C14:0) + Water -> sn-Glycero-3-phosphoethanolamine + proton + tetradecanoate (n-C14:0)  (cytosol)
   Genes: (WP_002515422.1 or WP_074022619.1 or WP_002520207.1 or HMPREF9574_RS10265 or HMPREF9574_RS01970 or HMPREF9574_RS01975) or (HMPREF9574_RS02820 or HMPREF9574_RS02825 or HMPREF9574_RS10475 or HMPREF9574_RS10470 or HMPREF9574_RS10480)
   MetaNetX MNXR3312

139. Lysophospholipase L2 (2-acylglycerophosphoethanolamine, n-C14:1) (LPLIPAL2E141), EC 3.1.1.5
   2-Acyl-sn-glycero-3-phosphoethanolamine (n-C14:1) + Water -> sn-Glycero-3-phosphoethanolamine + proton + tetradecenoate (n-C14:1)  (cytosol)
   Genes: (WP_002520207.1 or WP_074022619.1 or WP_002515422.1 or HMPREF9574_RS10265 or HMPREF9574_RS01970 or HMPREF9574_RS01975) or (HMPREF9574_RS10470 or HMPREF9574_RS10480 or HMPREF9574_RS02820 or HMPREF9574_RS02825 or HMPREF9574_RS10475)
   MetaNetX MNXR94218

140. Lysophospholipase L2 (2-acylglycerophosphoethanolamine, n-C16:0) (LPLIPAL2E160), EC 3.1.1.5
   2-Acyl-sn-glycero-3-phosphoethanolamine (n-C16:0) + Water -> sn-Glycero-3-phosphoethanolamine + proton + Hexadecanoate (n-C16:0)  (cytosol)
   Genes: (HMPREF9574_RS01970 or HMPREF9574_RS01975 or WP_002515422.1 or WP_074022619.1 or WP_002520207.1 or HMPREF9574_RS10265) or (HMPREF9574_RS02820 or HMPREF9574_RS02825 or HMPREF9574_RS10475 or HMPREF9574_RS10470 or HMPREF9574_RS10480)
   MetaNetX MNXR69370

141. Lysophospholipase L2 (2-acylglycerophosphoethanolamine, n-C16:1) (LPLIPAL2E161), EC 3.1.1.5
   2-Acyl-sn-glycero-3-phosphoethanolamine (n-C16:1) + Water -> sn-Glycero-3-phosphoethanolamine + proton + Hexadecenoate (n-C16:1)  (cytosol)
   Genes: (WP_002515422.1 or WP_074022619.1 or WP_002520207.1 or HMPREF9574_RS10265 or HMPREF9574_RS01970 or HMPREF9574_RS01975) or (HMPREF9574_RS10475 or HMPREF9574_RS02825 or HMPREF9574_RS02820 or HMPREF9574_RS10480 or HMPREF9574_RS10470)
   MetaNetX MNXR94219

142. Lysophospholipase L2 (2-acylglycerophosphoethanolamine, n-C18:0) (LPLIPAL2E180), EC 3.1.1.5
   2-Acyl-sn-glycero-3-phosphoethanolamine (n-C18:0) + Water -> sn-Glycero-3-phosphoethanolamine + proton + octadecanoate (n-C18:0)  (cytosol)
   Genes: (HMPREF9574_RS10265 or WP_074022619.1 or WP_002520207.1 or WP_002515422.1 or HMPREF9574_RS01975 or HMPREF9574_RS01970) or (HMPREF9574_RS10480 or HMPREF9574_RS10470 or HMPREF9574_RS10475 or HMPREF9574_RS02825 or HMPREF9574_RS02820)
   MetaNetX MNXR69371

143. Lysophospholipase L2 (2-acylglycerophosphoethanolamine, n-C18:1) (LPLIPAL2E181), EC 3.1.1.5
   2-Acyl-sn-glycero-3-phosphoethanolamine (n-C18:1) + Water -> sn-Glycero-3-phosphoethanolamine + proton + octadecenoate (n-C18:1)  (cytosol)
   Genes: (HMPREF9574_RS10265 or WP_002515422.1 or WP_074022619.1 or WP_002520207.1 or HMPREF9574_RS01975 or HMPREF9574_RS01970) or (HMPREF9574_RS02820 or HMPREF9574_RS02825 or HMPREF9574_RS10475 or HMPREF9574_RS10470 or HMPREF9574_RS10480)
   MetaNetX MNXR94220

144. Lysophospholipase L2 (2-acylglycerophosphoglycerol, n-C12:0) (LPLIPAL2G120), EC 3.1.1.5
   2-Acyl-sn-glycero-3-phosphoglycerol (n-C12:0) + Water -> laurate + Glycerophosphoglycerol + proton  (cytosol)
   Genes: (HMPREF9574_RS10265 or WP_002520207.1 or WP_074022619.1 or WP_002515422.1 or HMPREF9574_RS01975 or HMPREF9574_RS01970) or (HMPREF9574_RS10470 or HMPREF9574_RS10480 or HMPREF9574_RS02820 or HMPREF9574_RS02825 or HMPREF9574_RS10475)
   MetaNetX MNXR94221

145. Lysophospholipase L2 (2-acylglycerophosphoglycerol, n-C14:0) (LPLIPAL2G140), EC 3.1.1.5
   2-Acyl-sn-glycero-3-phosphoglycerol (n-C14:0) + Water -> Glycerophosphoglycerol + proton + tetradecanoate (n-C14:0)  (cytosol)
   Genes: (WP_002515422.1 or WP_074022619.1 or WP_002520207.1 or HMPREF9574_RS10265 or HMPREF9574_RS01970 or HMPREF9574_RS01975) or (HMPREF9574_RS10475 or HMPREF9574_RS02820 or HMPREF9574_RS02825 or HMPREF9574_RS10480 or HMPREF9574_RS10470)
   MetaNetX MNXR94222

146. Lysophospholipase L2 (2-acylglycerophosphoglycerol, n-C14:1) (LPLIPAL2G141), EC 3.1.1.5
   2-Acyl-sn-glycero-3-phosphoglycerol (n-C14:1) + Water -> Glycerophosphoglycerol + proton + tetradecenoate (n-C14:1)  (cytosol)
   Genes: (WP_002520207.1 or WP_074022619.1 or WP_002515422.1 or HMPREF9574_RS10265 or HMPREF9574_RS01970 or HMPREF9574_RS01975) or (HMPREF9574_RS10480 or HMPREF9574_RS10470 or HMPREF9574_RS10475 or HMPREF9574_RS02825 or HMPREF9574_RS02820)
   MetaNetX MNXR94223

147. Lysophospholipase L2 (2-acylglycerophosphoglycerol, n-C16:0) (LPLIPAL2G160), EC 3.1.1.5
   2-Acyl-sn-glycero-3-phosphoglycerol (n-C16:0) + Water -> Glycerophosphoglycerol + proton + Hexadecanoate (n-C16:0)  (cytosol)
   Genes: (HMPREF9574_RS10265 or WP_002520207.1 or WP_074022619.1 or WP_002515422.1 or HMPREF9574_RS01975 or HMPREF9574_RS01970) or (HMPREF9574_RS02820 or HMPREF9574_RS02825 or HMPREF9574_RS10475 or HMPREF9574_RS10470 or HMPREF9574_RS10480)
   MetaNetX MNXR94224

148. Lysophospholipase L2 (2-acylglycerophosphoglycerol, n-C16:1) (LPLIPAL2G161), EC 3.1.1.5
   2-Acyl-sn-glycero-3-phosphoglycerol (n-C16:1) + Water -> Glycerophosphoglycerol + proton + Hexadecenoate (n-C16:1)  (cytosol)
   Genes: (HMPREF9574_RS01970 or HMPREF9574_RS01975 or WP_002520207.1 or WP_074022619.1 or WP_002515422.1 or HMPREF9574_RS10265) or (HMPREF9574_RS02825 or HMPREF9574_RS02820 or HMPREF9574_RS10475 or HMPREF9574_RS10470 or HMPREF9574_RS10480)
   MetaNetX MNXR94225

149. Lysophospholipase L2 (2-acylglycerophosphoglycerol, n-C18:0) (LPLIPAL2G180), EC 3.1.1.5
   2-Acyl-sn-glycero-3-phosphoglycerol (n-C18:0) + Water -> Glycerophosphoglycerol + proton + octadecanoate (n-C18:0)  (cytosol)
   Genes: (WP_074022619.1 or WP_002520207.1 or WP_002515422.1 or HMPREF9574_RS10265 or HMPREF9574_RS01970 or HMPREF9574_RS01975) or (HMPREF9574_RS10480 or HMPREF9574_RS10470 or HMPREF9574_RS10475 or HMPREF9574_RS02820 or HMPREF9574_RS02825)
   MetaNetX MNXR94226

150. Lysophospholipase L2 (2-acylglycerophosphoglycerol, n-C18:1) (LPLIPAL2G181), EC 3.1.1.5
   2-Acyl-sn-glycero-3-phosphoglycerol (n-C18:1) + Water -> Glycerophosphoglycerol + proton + octadecenoate (n-C18:1)  (cytosol)
   Genes: (HMPREF9574_RS01970 or HMPREF9574_RS01975 or WP_002515422.1 or WP_074022619.1 or WP_002520207.1 or HMPREF9574_RS10265) or (HMPREF9574_RS10470 or HMPREF9574_RS10480 or HMPREF9574_RS02820 or HMPREF9574_RS02825 or HMPREF9574_RS10475)
   MetaNetX MNXR94227

151. Phosphoethanolamine Cytidyltransferase (PETHCT), EC 2.7.7.14
   CTP + O-phosphonatoethanaminium(1-) + proton -> CDP-ethanolamine(1-) + Diphosphate  (cytosol)
   Genes: HMPREF9574_RS06150
   Rhea 24595; KEGG R02038; MetaNetX MNXR102498

152. Alkyl Acylglycerol Phosphoethanolamine Transferase (AGLPET)
   1-alkyl 2-acylglycerol + CDP-ethanolamine(1-) + proton -> 1-alkyl 2-acylglycerol 3-phosphoethanolamine + CMP + Water  (cytosol)
   Genes: HMPREF9574_RS06515 or WP_002520392.1

153. S-Adenosyl-L-Methionine:Ethanolamine-Phosphate N-Methyltransferase (r0480), EC 2.1.1.103
   S-Adenosyl-L-methionine + O-phosphonatoethanaminium(1-) <-> N-methylethanolaminium phosphate(1-) + S-Adenosyl-L-homocysteine + proton  (cytosol)
   Genes: WP_002515085.1
   KEGG R02037; MetaNetX MNXR105345

154. CTP:N-methylethanolamine-phosphate cytidylyltransferase (MEAPCT)
   N-methylethanolaminium phosphate(1-) + CTP + proton <-> CDP-N-methylethanolamine + Diphosphate  (cytosol)
   Genes: WP_002517178.1 or HMPREF9574_RS07640